AGORA2 Salmonella enterica subsp enterica serovar Heidelberg str 41573: Pentose phosphate pathway
Organism: Salmonella enterica subsp enterica serovar Heidelberg str 41573
31 reactions and 52 genes.

1. 5-dehydro-D-gluconate reductase, EC 1.1.1.69
   5-Dehydro-D-gluconate + H+ + NADPH ⇌ D-gluconate + NADP+  (cytosol)
   Genes: SEEH1573_RS40330 or WP_000998690.1
   MetaNetX MNXR7181

2. D-Glucono-1,5-lactone lactonohydrolase, EC 3.1.1.17
   Gluconolactone + H2O ⇌ D-gluconate + H+  (cytosol)
   Genes: WP_000210995.1
   MetaNetX MNXR5689

3. Gluconate dehydratase, EC 4.2.1.39
   D-gluconate → 2-Dehydro-3-deoxy-D-gluconate + H2O  (cytosol)
   Genes: SEEH1573_RS44835 or WP_001273722.1
   MetaNetX MNXR7637

4. gluconokinase, EC 2.7.1.12
   ATP + D-gluconate → 6-Phospho-D-gluconate + ADP + H+  (cytosol)
   Genes: (WP_000108342.1 or SEEH1573_RS40340 or SEEH1573_RS34765) or (SEEH1573_RS34765 or SEEH1573_RS40340 or WP_000108342.1)
   Rhea 19436; KEGG R01737; MetaNetX MNXR100390

5. 6-phosphogluconate dehydratase, EC 4.2.1.12
   6-Phospho-D-gluconate → 2-Dehydro-3-deoxy-D-gluconate 6-phosphate + H2O  (cytosol)
   Genes: 1128959.3.1505_2.peg
   MetaNetX MNXR1874

6. 2-dehydro-3-deoxy-phosphogluconate aldolase, EC 4.1.2.14
   2-Dehydro-3-deoxy-D-gluconate 6-phosphate → Glyceraldehyde 3-phosphate + Pyruvate  (cytosol)

7. Transaldolase, EC 2.2.1.2
   Glyceraldehyde 3-phosphate + Sedoheptulose 7-phosphate ⇌ D-Erythrose 4-phosphate + D-Fructose 6-phosphate  (cytosol)
   Genes: 1128959.3.2291_41.peg or 1128959.3.2713_41.peg or 1128959.3.338_41.peg
   KEGG R01827; MetaNetX MNXR104715

8. Sedoheptulose 1,7-bisphosphate D-glyceraldehyde-3-phosphate-lyase, EC 4.1.2.13
   Sedoheptulose 1,7-bisphosphate ⇌ Dihydroxyacetone phosphate + D-Erythrose 4-phosphate  (cytosol)
   Genes: SEEH1573_RS38675 or SEEH1573_RS45965
   MetaNetX MNXR2186

9. Transketolase, EC 2.2.1.1
   D-Erythrose 4-phosphate + D-xylulose 5-phosphate(2-) ⇌ D-Fructose 6-phosphate + Glyceraldehyde 3-phosphate  (cytosol)
   Genes: 1128959.3.1535_43.peg or 1128959.3.1536_44.peg or 1128959.3.2830_42.peg or 1128959.3.339_42.peg
   KEGG R01830; MetaNetX MNXR104869

10. D-xylulose-5-phosphate:thiamin diphosphate glycolaldehydetransferase
   H+ + Thiamine diphosphate + D-xylulose 5-phosphate(2-) ⇌ alpha,beta-Dihydroxyethyl-ThDP + Glyceraldehyde 3-phosphate  (cytosol)
   Genes: WP_000006788.1

11. Transketolase, EC 2.2.1.1
   alpha-D-Ribose 5-phosphate + D-xylulose 5-phosphate(2-) ⇌ Glyceraldehyde 3-phosphate + Sedoheptulose 7-phosphate  (cytosol)
   Genes: 1128959.3.1535_43.peg or 1128959.3.1536_44.peg or 1128959.3.2830_42.peg or 1128959.3.339_42.peg
   MetaNetX MNXR104868

12. Phosphogluconate Dehydrogenase, EC 1.1.1.351, 1.1.1.44
   6-Phospho-D-gluconate + NADP+ → CO2 + NADPH + D-ribulose 5-phosphate(2-)  (cytosol)
   Genes: 1128959.3.1662_18.peg
   Rhea 10119; KEGG R01528; MetaNetX MNXR100389

13. Ribulose 5-Phosphate 3-Epimerase, EC 5.1.3.1
   D-ribulose 5-phosphate(2-) ⇌ D-xylulose 5-phosphate(2-)  (cytosol)
   Genes: (SEEH1573_RS36085 or WP_000057267.1 or SEEH1573_RS26000 or SEEH1573_RS36790 or WP_000816287.1) or (WP_001519907.1 or SEEH1573_RS34465)
   KEGG R01529; MetaNetX MNXR104083

14. Ribose-5-Phosphate Isomerase, EC 5.3.1.6
   alpha-D-Ribose 5-phosphate ⇌ D-ribulose 5-phosphate(2-)  (cytosol)
   Genes: 1128959.3.30_40.peg
   MetaNetX MNXR104084

15. Deoxyribokinase, EC 2.7.1.15
   ATP + 2-deoxy-D-ribose → 2-deoxy-D-ribose 5-phosphate(2-) + ADP + H+  (cytosol)
   Genes: SEEH1573_RS30925 or WP_001520529.1 or SEEH1573_RS44095 or WP_000844728.1 or WP_000350272.1
   Rhea 30874; KEGG R02750; MetaNetX MNXR97781

16. Deoxyribose-Phosphate Aldolase, EC 4.1.2.4
   2-deoxy-D-ribose 5-phosphate(2-) → Acetaldehyde + Glyceraldehyde 3-phosphate  (cytosol)
   Rhea 12824; KEGG R01066; MetaNetX MNXR97787

17. 2-Deoxy-D-Ribose 1-Phosphate 1, 5-Phosphomutase Ec:5.4.2.7
   2-Deoxy-D-ribose 1-phosphate ⇌ 2-deoxy-D-ribose 5-phosphate(2-)  (cytosol)
   Genes: (SEEH1573_RS44430 or WP_000816454.1) or SEEH1573_RS28450
   MetaNetX MNXR4396

18. glucose 6-phosphate dehydrogenase
   D-Glucose 6-phosphate + NADP+ → 6-phospho-D-glucono-1,5-lactone + H+ + NADPH  (cytosol)
   Genes: SEEH1573_RS32700 or WP_000301711.1

19. 6-Phosphogluconolactonase, EC 3.1.1.31
   6-phospho-D-glucono-1,5-lactone + H2O → 6-Phospho-D-gluconate + H+  (cytosol)
   Genes: 1128959.3.1869_32.peg
   Rhea 12559; KEGG R02035; MetaNetX MNXR102539

20. Glucose dehydrogenase (ubiquinone-8 as acceptor), periplasmatic
   D-glucose [periplasm] + H2O [periplasm] + Ubiquinone-8 [cytosol] → D-gluconate [periplasm] + H+ [periplasm] + Ubiquinol-8 [cytosol]

21. beta-D-Glucose:quinone 1-oxoreductase (menaquinone)
   beta D-glucose + Menaquinone 8 ⇌ Gluconolactone + Menaquinol 8  (cytosol)
   Genes: 1128959.3.1321_17.peg or 1128959.3.2585_17.peg

22. beta-D-Glucose:quinone 1-oxoreductase (ubiquinone), irreversible
   beta D-glucose + Ubiquinone-8 → Gluconolactone + Ubiquinol-8  (cytosol)
   Genes: 1128959.3.1321_17.peg or 1128959.3.2585_17.peg

23. ATP:Sedoheptulose 1-Phosphotransferase, EC 2.7.1.3
   Sedoheptulose + ATP ⇌ Sedoheptulose 1-phosphate + ADP + H+  (cytosol)
   Genes: SEEH1573_RS47470
   KEGG R03819

24. L-idonate 5-dehydrogenase, EC 1.1.1.264
   5-Dehydro-D-gluconate + H+ + NADH ⇌ L-Idonate + NAD+  (cytosol)
   Genes: (WP_000453356.1 or SEEH1573_RS40335) or (WP_000453356.1 or SEEH1573_RS40335)
   MetaNetX MNXR21918

25. L-indonate 5-dehydrogenase (NADP), EC 1.1.1.264
   5-Dehydro-D-gluconate + H+ + NADPH → L-Idonate + NADP+  (cytosol)
   Genes: (WP_000453356.1 or SEEH1573_RS40335) or (SEEH1573_RS40335 or WP_000453356.1)
   MetaNetX MNXR6719

26. Phosphopentomutase, EC 5.4.2.-, 5.4.2.2, 5.4.2.7
   alpha-D-Ribose 1-phosphate ⇌ alpha-D-Ribose 5-phosphate  (cytosol)
   Genes: (WP_000816454.1 or SEEH1573_RS44430) or SEEH1573_RS28450
   MetaNetX MNXR103115

27. Phosphoribosylpyrophosphate Synthetase, EC 2.7.6.1
   ATP + alpha-D-Ribose 5-phosphate ⇌ AMP + H+ + 5-Phospho-alpha-D-ribose 1-diphosphate  (cytosol)
   Genes: (SEEH1573_RS40155 or WP_001518537.1) or WP_000226837.1
   MetaNetX MNXR103215

28. Ribokinase, EC 2.7.1.15
   ATP + D-ribose → ADP + H+ + alpha-D-Ribose 5-phosphate  (cytosol)
   Genes: SEEH1573_RS30925 or WP_001520529.1 or WP_000844728.1 or SEEH1573_RS44095 or WP_000350272.1
   MetaNetX MNXR103431

29. D-Ribulokinase, EC 2.7.1.47
   ATP + D-ribulose → ADP + H+ + D-ribulose 5-phosphate(2-)  (cytosol)
   Genes: (SEEH1573_RS31530 or WP_000951802.1) or (SEEH1573_RS45935 or WP_001182161.1)

30. L-ribulokinase (L-ribulose), EC 2.7.1.16
   ATP + L-Ribulose → ADP + H+ + L-Ribulose 5-phosphate  (cytosol)
   Genes: SEEH1573_RS31530 or WP_000951802.1
   MetaNetX MNXR5448

31. Xylulokinase, EC 2.7.1.17
   ATP + D-xylulose → ADP + H+ + D-xylulose 5-phosphate(2-)  (cytosol)
   Genes: SEEH1573_RS29480
   KEGG R01639; MetaNetX MNXR105255